Pathway: Glyoxylate and dicarboxylate metabolism - Lactococcus lactis subsp. lactis KLDS 4.0325
KEGG pathway lld00630
Organism: Lactococcus lactis subsp. lactis KLDS 4.0325 (Prokaryotes > Bacteria > Bacilli > Lactococcus)
Derived from the reference map by orthology, which does not show that the pathway is active here.
Class: Metabolism > Carbohydrate metabolism

[Reactions]
  Acetyl-CoA => Acetoacetyl-CoA. 2 Acetyl-CoA <=> CoA + Acetoacetyl-CoA (R00238, EC 2.3.1.9). Catalysed by acetyl-CoA C-acetyltransferase: P620_08565, P620_10085.
  Glycine => L-Serine. 5,10-Methylenetetrahydrofolate + Glycine + H2O <=> Tetrahydrofolate + L-Serine (R00945, EC 2.1.2.1). Catalysed by glycine hydroxymethyltransferase: glyA (P620_03425).
  Glycine => Ammonia. Glycine + Tetrahydrofolate + NAD+ <=> 5,10-Methylenetetrahydrofolate + Ammonia + CO2 + NADH + H+ (R01221, EC 1.4.1.27). Catalysed by dihydrolipoyl dehydrogenase: lpdA (P620_00225).
  Acetyl-CoA + Oxaloacetate <=> Citrate. Citrate + CoA <=> Acetyl-CoA + H2O + Oxaloacetate (R00351, EC 2.3.3.5). Catalysed by 2-methylcitrate synthase: P620_03690.
  Citrate <=> cis-Aconitate. Citrate <=> cis-Aconitate + H2O (R01325, EC 4.2.1.3). Catalysed by aconitate hydratase A / 2-methylisocitrate dehydratase: acnA (P620_03695).
  cis-Aconitate <=> Isocitrate. Isocitrate <=> cis-Aconitate + H2O (R01900, EC 4.2.1.3). Catalysed by aconitate hydratase A / 2-methylisocitrate dehydratase: acnA.
  L-Glutamate => L-Glutamine. ATP + L-Glutamate + Ammonia <=> ADP + Orthophosphate + L-Glutamine (R00253, EC 6.3.1.2). Catalysed by glutamine synthetase: glnA (P620_13035).
  D-Glycerate => 2-Phospho-D-glycerate. D-Glycerate + ATP <=> 2-Phospho-D-glycerate + ADP (R08572, EC 2.7.1.165). Catalysed by glycerate 2-kinase: P620_04640.
  4-Hydroxy-2-oxoglutarate <=> Pyruvate + Glyoxylate (R00470, EC 4.1.3.42). Catalysed by 2-dehydro-3-deoxyphosphogluconate aldolase / (4S)-4-hydroxy-2-oxoglutarate aldolase: P620_09155.
